A KEGG organism pathway
Organism: Drepanopeziza brunnea (Eukaryotes > Fungi > Ascomycetes > Leotiomycetes)
The steps and any description are KEGG's general ones. This genome's genes are matched to them by orthology.

Reaction sequence 1
Step 1: D-Fructose 6-phosphate => D-Glucosamine 6-phosphate. L-Glutamine + D-Fructose 6-phosphate <=> L-Glutamate + D-Glucosamine 6-phosphate (R00768, EC 2.6.1.16). Catalysed by glutamine---fructose-6-phosphate transaminase (isomerizing): MBM_06238.
Step 2: D-Glucosamine 6-phosphate => N-Acetyl-D-glucosamine 6-phosphate. Acetyl-CoA + D-Glucosamine 6-phosphate <=> CoA + N-Acetyl-D-glucosamine 6-phosphate (R02058, EC 2.3.1.4). Catalysed by glucosamine-phosphate N-acetyltransferase: MBM_05305.
Step 3: N-Acetyl-D-glucosamine 6-phosphate <=> N-Acetyl-alpha-D-glucosamine 1-phosphate (R08193, EC 5.4.2.3). Catalysed by phosphoacetylglucosamine mutase: MBM_08567.
Step 4: N-Acetyl-alpha-D-glucosamine 1-phosphate => UDP-N-acetyl-alpha-D-glucosamine. UTP + N-Acetyl-alpha-D-glucosamine 1-phosphate <=> Diphosphate + UDP-N-acetyl-alpha-D-glucosamine (R00416, EC 2.7.7.23). Catalysed by UDP-N-acetylglucosamine/UDP-N-acetylgalactosamine diphosphorylase: MBM_03405.

Reaction sequence 2
Step 1: alpha-D-Glucose => alpha-D-Glucose 6-phosphate. ATP + alpha-D-Glucose <=> ADP + alpha-D-Glucose 6-phosphate (R01786, EC 2.7.1.1). Catalysed by hexokinase: MBM_09612, MBM_09896.
Step 2: alpha-D-Glucose 6-phosphate => D-Glucose 1-phosphate. D-Glucose 1-phosphate <=> alpha-D-Glucose 6-phosphate (R00959, EC 5.4.2.2). Catalysed by phosphoglucomutase: MBM_08593.
Step 3: D-Glucose 1-phosphate => UDP-glucose. UTP + D-Glucose 1-phosphate <=> Diphosphate + UDP-glucose (R00289, EC 2.7.7.9). Catalysed by UTP--glucose-1-phosphate uridylyltransferase: MBM_09963.

Reaction sequence 3
Step 1: D-Mannose => D-Mannose 6-phosphate. ATP + D-Mannose <=> ADP + D-Mannose 6-phosphate (R01326, EC 2.7.1.1). Catalysed by hexokinase: MBM_09612, MBM_09896.
Step 2: D-Mannose 6-phosphate <=> D-Mannose 1-phosphate (R01818, EC 5.4.2.8). Catalysed by phosphomannomutase: MBM_04436; phosphomannomutase: MBM_02406.
Step 3: D-Mannose 1-phosphate => GDP-mannose. GTP + D-Mannose 1-phosphate <=> Diphosphate + GDP-mannose (R00885, EC 2.7.7.13). Catalysed by mannose-1-phosphate guanylyltransferase: MBM_01043, MBM_05167.

Reaction sequence 4
Step 1: alpha-D-Galactose => alpha-D-Galactose 1-phosphate. ATP + alpha-D-Galactose <=> ADP + alpha-D-Galactose 1-phosphate (R01092, EC 2.7.1.6). Catalysed by galactokinase: MBM_03599.
Step 2: alpha-D-Galactose 1-phosphate => UDP-alpha-D-galactose. UDP-glucose + alpha-D-Galactose 1-phosphate <=> D-Glucose 1-phosphate + UDP-alpha-D-galactose (R00955, EC 2.7.7.12). Catalysed by UDPglucose--hexose-1-phosphate uridylyltransferase: MBM_06631.

Reaction sequence 5
Step 1: UDP-glucose <=> UDP-alpha-D-galactose (R00291, EC 5.1.3.2). Catalysed by UDP-glucose 4-epimerase: MBM_02727, MBM_03275.
Step 2: UDP-alpha-D-galactose <=> UDP-alpha-D-galactofuranose (R00505, EC 5.4.99.9). Catalysed by UDP-galactopyranose mutase: MBM_07753.

Reaction sequence 6 (genes listed for only part of it)
Step 1: UDP-glucose => UDP-4-dehydro-6-deoxy-D-glucose. Reaction R00293. No gene is listed for this step.
Step 2: UDP-4-dehydro-6-deoxy-D-glucose <=> UDP-4-keto-rhamnose (R08704, EC 1.1.1.-, 5.1.3.-). Catalysed by 3,5-epimerase/4-reductase: MBM_09222.
Step 3: UDP-4-keto-rhamnose => UDP-L-rhamnose. UDP-4-keto-rhamnose + NADPH + H+ <=> UDP-L-rhamnose + NADP+ (R08705, EC 1.1.1.-). Catalysed by 3,5-epimerase/4-reductase: MBM_09222.

Further reactions
D-Fructose 6-phosphate <=> D-Mannose 6-phosphate. D-Mannose 6-phosphate <=> D-Fructose 6-phosphate (R00772, EC 5.3.1.8). Catalysed by mannose-6-phosphate isomerase: MBM_06529.
N-Acetyl-alpha-D-galactosamine 1-phosphate => UDP-N-acetyl-D-galactosamine. UTP + N-Acetyl-alpha-D-galactosamine 1-phosphate <=> Diphosphate + UDP-N-acetyl-D-galactosamine (R10183, EC 2.7.7.83). Catalysed by UDP-N-acetylglucosamine/UDP-N-acetylgalactosamine diphosphorylase: MBM_03405.
UDP-glucose => UDP-glucuronate. UDP-glucose + H2O + 2 NAD+ <=> UDP-glucuronate + 2 NADH + 2 H+ (R00286, EC 1.1.1.22). Catalysed by UDPglucose 6-dehydrogenase: MBM_05500.
myo-Inositol => D-Glucuronate. myo-Inositol + Oxygen <=> D-Glucuronate + H2O (R01184, EC 1.13.99.1). Catalysed by inositol oxygenase: MBM_05308.
alpha-D-Glucose 6-phosphate <=> D-Fructose 6-phosphate (R13199, EC 5.3.1.9). Catalysed by glucose-6-phosphate isomerase: MBM_06637.
D-Fructose => D-Fructose 6-phosphate. ATP + D-Fructose <=> ADP + D-Fructose 6-phosphate (R00760, EC 2.7.1.1). Catalysed by hexokinase: MBM_09612, MBM_09896.
D-Glucosamine => D-Glucosamine 6-phosphate. ATP + D-Glucosamine <=> ADP + D-Glucosamine 6-phosphate (R01961, EC 2.7.1.1). Catalysed by hexokinase: MBM_09612, MBM_09896.

Name of this pathway: Biosynthesis of nucleotide sugars - Drepanopeziza brunnea
KEGG pathway mbe01250
Class: Pathway map

Modules complete in this genome
UDP-Glc biosynthesis, Glc => UDP-Glc (M00549)
UDP-Gal biosynthesis, Gal => UDP-Gal (M00554)
UDP-GlcNAc biosynthesis, eukaryotes, Fru-6P => UDP-GlcNAc (M00892)
UDP-Galf biosynthesis, UDP-Glc => UDP-Galf (M01004)
GDP-Man biosynthesis, Man => GDP-Man (M01015)
GDP-Man biosynthesis, Fru-6P => GDP-Man (M01000)
